Male whole body metabolic reconstruction, Harvetta. (Digital-Metabolic-Twin-Centre/gpuGEM): Nucleotide metabolism
Organism: Homo sapiens
3 reactions and 1 gene.

- Water + Adenosine triphosphate → Hydrogen Ion + Adenosine monophosphate + Pyrophosphate in the mitochondrion. Nucleoside-Triphosphate Diphosphatase (EC 3.6.1.19), encoded by ITPA.
- Water + Adenosine triphosphate → Hydrogen Ion + Adenosine monophosphate + Pyrophosphate in the mitochondrion. Nucleoside-Triphosphate Diphosphatase (EC 3.6.1.19), encoded by ITPA.
- Water + Adenosine triphosphate → Hydrogen Ion + Adenosine monophosphate + Pyrophosphate in the mitochondrion. Nucleoside-Triphosphate Diphosphatase (EC 3.6.1.19), encoded by ITPA.